SRR9275104.asm1 (Gibbons-Lab/2021_microbiome_course_data): Glyoxylate and dicarboxylate metabolism
Organism: an organism or community that the file does not name
4 reactions and 3 genes.
The model file names no subsystems; reactions are grouped by the subsystem or pathway that their identifiers have in BiGG, VMH, KEGG or MetaCyc, so a group may be only a fragment of its pathway.

reaction | equation | compartment | EC | gene rule | PMID
2-dehydro-3-deoxy-phosphogluconate aldolase | 4 Hydroxy 2 oxoglutarate <=> Glyoxylate + Pyruvate | cytosol | 4.1.3.16, 4.1.3.42 | - | -
Glyoxylate oxidase | Glyoxylate + H2O + NAD+ => 2 H+ + NADH + Oxalate | cytosol | - | k141_46_96 | -
Serine-glyoxilate aminotransferase | Glyoxylate + L-Serine <=> Glycine + Hydroxypyruvate | cytosol | 2.6.1.45 | - | -
(3R)-3-Hydroxybutanoyl-CoA hydro-lyase | (R)-3-Hydroxybutyryl-CoA <=> Crotonoyl-CoA + H2O | cytosol | 4.2.1.55 | k141_50_165 or k141_50_166 | -

Genes: k141_46_96, k141_50_165, k141_50_166